Pathway: Metabolic pathways - Aotus nancymaae (Ma's night monkey) (part 6 of 14)
KEGG pathway anan01100
Organism: Aotus nancymaae (Ma's night monkey) (Eukaryotes > Animals > Mammals > Primates)
Genes are placed on KEGG's reference pathway by orthology. The organism may not use every step.

Photorespiration (module M00532, partly present):
8) Hydroxypyruvate <=> D-Glycerate. D-Glycerate + NAD+ <=> Hydroxypyruvate + NADH + H+ (R01388, EC 1.1.1.81). Catalysed by glyoxylate/hydroxypyruvate reductase: GRHPR (105724628). Alternatively: D-Glycerate + NADP+ <=> Hydroxypyruvate + NADPH + H+ (R01392, EC 1.1.1.79, 1.1.1.81). Catalysed by glyoxylate/hydroxypyruvate reductase: GRHPR.
9) D-Glycerate <=> 3-Phospho-D-glycerate. Reaction R01514. No gene is listed for this step.
10) From the product of step 7: Glycine <=> Ammonia. Reaction R01221 (GLDC, DLD, AMT, GCSH), as in step 4 of module M00621.

Tetrahydrofolate biosynthesis, GTP => THF (module M00126, partly present):
1) GTP <=> Formamidopyrimidine nucleoside triphosphate. Reaction R00428 (GCH1), as in step 1 of module M00842.
2) Formamidopyrimidine nucleoside triphosphate <=> 2,5-Diaminopyrimidine nucleoside triphosphate. Reaction R05046 (GCH1), as in step 2 of module M00842.
3) 2,5-Diaminopyrimidine nucleoside triphosphate <=> 2,5-Diamino-6-(5'-triphosphoryl-3',4'-trihydroxy-2'-oxopentyl)-amino-4-oxopyrimidine. Reaction R05048 (GCH1), as in step 3 of module M00842.
4) 2,5-Diamino-6-(5'-triphosphoryl-3',4'-trihydroxy-2'-oxopentyl)-amino-4-oxopyrimidine <=> 7,8-Dihydroneopterin 3'-triphosphate. Reaction R04639 (GCH1), as in step 4 of module M00842.
5) 7,8-Dihydroneopterin 3'-triphosphate <=> Dihydroneopterin phosphate. Reaction R04638. No gene is listed for this step.
6) Dihydroneopterin phosphate <=> 7,8-Dihydroneopterin. Reaction R04621. No gene is listed for this step.
* Alternative to steps 5-6: 7,8-Dihydroneopterin 3'-triphosphate <=> 7,8-Dihydroneopterin. 7,8-Dihydroneopterin 3'-triphosphate + 3 H2O <=> 7,8-Dihydroneopterin + 3 Orthophosphate (R04620, EC 3.1.3.1). Catalysed by alkaline phosphatase: ALPI (105704685), 105704688, ALPG (105704717), ALPL (105708598).
7) 7,8-Dihydroneopterin <=> 6-(Hydroxymethyl)-7,8-dihydropterin. Reaction R03504. No gene is listed for this step.
8) 6-(Hydroxymethyl)-7,8-dihydropterin <=> 6-Hydroxymethyl-7,8-dihydropterin diphosphate. Reaction R03503. No gene is listed for this step.
9) From the product of step 7: 6-(Hydroxymethyl)-7,8-dihydropterin <=> Dihydropteroate. Reaction R03066. No gene is listed for this step.
10) From the product of step 8: 6-Hydroxymethyl-7,8-dihydropterin diphosphate <=> Dihydropteroate. Reaction R03067. No gene is listed for this step.
11) Dihydropteroate <=> Dihydrofolate. ATP + Dihydropteroate + L-Glutamate <=> ADP + Orthophosphate + Dihydrofolate (R02237, EC 6.3.2.17). Catalysed by folylpolyglutamate synthase: FPGS (105721171).
12) Dihydrofolate <=> Tetrahydrofolate. Tetrahydrofolate + NAD+ <=> Dihydrofolate + NADH + H+ (R00936, EC 1.5.1.3). Catalysed by dihydrofolate reductase: 105723687, DHFR (105730761), DHFR2 (105732151). Alternatively: Tetrahydrofolate + NADP+ <=> Dihydrofolate + NADPH + H+ (R00939, EC 1.5.1.3). Catalysed by dihydrofolate reductase: 105723687, DHFR, DHFR2.

GPI-anchor biosynthesis, core oligosaccharide (module M00065, partly present):
1) 1-Phosphatidyl-D-myo-inositol <=> (GlcNAc)1 (Ino-P)1. UDP-N-acetyl-D-glucosamine + 1-Phosphatidyl-D-myo-inositol <=> UDP + G00143 (R05916, EC 2.4.1.198). Catalysed by phosphatidylinositol N-acetylglucosaminyltransferase subunit A: PIGA (105705099); phosphatidylinositol N-acetylglucosaminyltransferase subunit H: PIGH (105707188); phosphatidylinositol N-acetylglucosaminyltransferase subunit C: PIGC (105711640); phosphatidylinositol N-acetylglucosaminyltransferase subunit Q: PIGQ (105728341); phosphatidylinositol N-acetylglucosaminyltransferase subunit P: PIGP (105712550), 110567175; dolichol phosphate-mannose biosynthesis regulatory protein: DPM2 (135275432); phosphatidylinositol N-acetylglucosaminyltransferase subunit Y: PIGY (105707014).
2) (GlcNAc)1 (Ino-P)1 <=> (GlcN)1 (Ino-P)1. G00143 + H2O <=> G00144 + Acetate (R05917, EC 3.5.1.89). Catalysed by N-acetylglucosaminylphosphatidylinositol deacetylase: PIGL (135275751).
3) (GlcN)1 (Ino-P)1 <=> (GlcN)1 (Ino(acyl)-P)1. Reaction R05918. No gene is listed for this step.
4) (GlcN)1 (Ino(acyl)-P)1 <=> (GlcN)1 (Ino(acyl)-P)1 (Man)1. Dolichyl phosphate D-mannose + G00145 <=> Dolichyl phosphate + G00146 (R05919, EC 2.4.1.-). Catalysed by GPI mannosyltransferase 1 subunit M: PIGM (105715366); GPI mannosyltransferase 1 subunit X: PIGX (105705232).
5) (GlcN)1 (Ino(acyl)-P)1 (Man)1 <=> (GlcN)1 (Ino(acyl)-P)1 (Man)2. G00146 + Dolichyl phosphate D-mannose <=> G13128 + Dolichyl phosphate (R12350, EC 2.4.1.-). Catalysed by GPI mannosyltransferase 2: PIGV (105708609).
6) (GlcN)1 (Ino(acyl)-P)1 (Man)2 <=> (GlcN)1 (Ino(acyl)-P)1 (Man)2 (EtN)1 (P)1. G13128 + Phosphatidylethanolamine <=> G00148 + 1,2-Diacyl-sn-glycerol (R12351, EC 2.7.-.-). Catalysed by GPI ethanolamine phosphate transferase 1: PIGN (105712958).
7) (GlcN)1 (Ino(acyl)-P)1 (Man)2 (EtN)1 (P)1 <=> (GlcN)1 (Ino(acyl)-P)1 (Man)3 (EtN)1 (P)1. Dolichyl phosphate D-mannose + G00148 <=> Dolichyl phosphate + G00149 (R05922, EC 2.4.1.-). Catalysed by GPI mannosyltransferase 3: PIGB (105729144).
8) (GlcN)1 (Ino(acyl)-P)1 (Man)3 (EtN)1 (P)1 <=> (GlcN)1 (Ino(acyl)-P)1 (Man)3 (EtN)2 (P)2. Phosphatidylethanolamine + G00149 <=> 1,2-Diacyl-sn-glycerol + G13044 (R08107, EC 2.7.-.-). Catalysed by GPI ethanolamine phosphate transferase 2/3 subunit F: PIGF (105731836); GPI ethanolamine phosphate transferase 3 subunit O: PIGO (105724577).
9) (GlcN)1 (Ino(acyl)-P)1 (Man)3 (EtN)2 (P)2 <=> (GlcN)1 (Ino(acyl)-P)1 (Man)3 (EtN)3 (P)3. Phosphatidylethanolamine + G13044 <=> 1,2-Diacyl-sn-glycerol + G13152 (R12702, EC 2.7.-.-). Catalysed by GPI ethanolamine phosphate transferase 2/3 subunit F: PIGF; ethanolamine phosphate transferase 2 subunit G: PIGG (105732211).

De novo pyrimidine biosynthesis, glutamine (+ PRPP) => UMP (module M00051, partly present):
1) L-Glutamine <=> Carbamoyl phosphate. 2 ATP + L-Glutamine + HCO3- + H2O <=> 2 ADP + Orthophosphate + L-Glutamate + Carbamoyl phosphate (R00575, EC 6.3.5.5). Catalysed by carbamoyl-phosphate synthase / aspartate carbamoyltransferase / dihydroorotase: CAD (105733164).
2) Carbamoyl phosphate <=> N-Carbamoyl-L-aspartate. Carbamoyl phosphate + L-Aspartate <=> Orthophosphate + N-Carbamoyl-L-aspartate (R01397, EC 2.1.3.2). Catalysed by carbamoyl-phosphate synthase / aspartate carbamoyltransferase / dihydroorotase: CAD.
3) N-Carbamoyl-L-aspartate <=> (S)-Dihydroorotate. (S)-Dihydroorotate + H2O <=> N-Carbamoyl-L-aspartate (R01993, EC 3.5.2.3). Catalysed by carbamoyl-phosphate synthase / aspartate carbamoyltransferase / dihydroorotase: CAD.
4) (S)-Dihydroorotate <=> Orotate. (S)-Dihydroorotate + Quinone <=> Orotate + Hydroquinone (R01868, EC 1.3.5.2). Catalysed by dihydroorotate dehydrogenase: DHODH (105706735).
5) Orotate + 5-Phospho-alpha-D-ribose 1-diphosphate <=> Orotidine 5'-phosphate. Orotidine 5'-phosphate + Diphosphate <=> Orotate + 5-Phospho-alpha-D-ribose 1-diphosphate (R01870, EC 2.4.2.10). Catalysed by uridine monophosphate synthetase: UMPS (105731922).
6) Orotidine 5'-phosphate <=> UMP. Orotidine 5'-phosphate <=> UMP + CO2 (R00965, EC 4.1.1.23). Catalysed by uridine monophosphate synthetase: UMPS.

Malonate semialdehyde pathway, propanoyl-CoA => acetyl-CoA (module M00013, partly present):
1) Propanoyl-CoA <=> Propenoyl-CoA. Electron-transferring flavoprotein + Propanoyl-CoA <=> Reduced electron-transferring flavoprotein + Propenoyl-CoA (R04432, EC 1.3.8.1). Catalysed by butyryl-CoA dehydrogenase: ACADS. Alternatively: Propanoyl-CoA + Oxygen <=> Propenoyl-CoA + Hydrogen peroxide (R12356, EC 1.3.3.6). Catalysed by acyl-CoA oxidase: ACOX1, ACOX3.
2) Propenoyl-CoA <=> 3-Hydroxypropionyl-CoA. 3-Hydroxypropionyl-CoA <=> Propenoyl-CoA + H2O (R03045, EC 4.2.1.17). Catalysed by enoyl-CoA hydratase: ECHS1; enoyl-CoA hydratase / 3-hydroxyacyl-CoA dehydrogenase / 3,2-trans-enoyl-CoA isomerase: EHHADH; enoyl-CoA hydratase / long-chain 3-hydroxyacyl-CoA dehydrogenase: HADHA, 105709061.
3) 3-Hydroxypropionyl-CoA <=> 3-Hydroxypropanoate. 3-Hydroxypropanoate + CoA <=> 3-Hydroxypropionyl-CoA + H2O (R03158, EC 3.1.2.4). Catalysed by 3-hydroxyisobutyryl-CoA hydrolase: HIBCH (105725135).
4) 3-Hydroxypropanoate <=> 3-Oxopropanoate. Reaction R01608. No gene is listed for this step.
5) 3-Oxopropanoate <=> Acetyl-CoA. 3-Oxopropanoate + CoA + NAD+ <=> Acetyl-CoA + CO2 + NADH + H+ (R00705, EC 1.2.1.18, 1.2.1.27). Catalysed by malonate-semialdehyde dehydrogenase (acetylating) / methylmalonate-semialdehyde dehydrogenase: ALDH6A1 (105707293). Alternatively: 3-Oxopropanoate + CoA + NADP+ <=> Acetyl-CoA + CO2 + NADPH + H+ (R00706, EC 1.2.1.18). Catalysed by malonate-semialdehyde dehydrogenase (acetylating) / methylmalonate-semialdehyde dehydrogenase: ALDH6A1.

Purine degradation, xanthine => urea (module M00546, partly present):
1) Xanthine <=> Urate. Reaction R02103 (XDH), as in step 7 of module M00958. Alternatively: Reaction R02107 (XDH), as in step 7 of module M00958.
2) Urate <=> 5-Hydroxyisourate. Urate + Oxygen + H2O <=> 5-Hydroxyisourate + Hydrogen peroxide (R02106, EC 1.7.3.3). Catalysed by urate oxidase: 105710282.
3) 5-Hydroxyisourate <=> 5-Hydroxy-2-oxo-4-ureido-2,5-dihydro-1H-imidazole-5-carboxylate. 5-Hydroxyisourate + H2O <=> 5-Hydroxy-2-oxo-4-ureido-2,5-dihydro-1H-imidazole-5-carboxylate (R06601, EC 3.5.2.17). Catalysed by 5-hydroxyisourate hydrolase: 105726520.
4) 5-Hydroxy-2-oxo-4-ureido-2,5-dihydro-1H-imidazole-5-carboxylate <=> (S)-Allantoin. 5-Hydroxy-2-oxo-4-ureido-2,5-dihydro-1H-imidazole-5-carboxylate <=> (S)-Allantoin + CO2 (R06604, EC 4.1.1.97). Catalysed by 2-oxo-4-hydroxy-4-carboxy-5-ureidoimidazoline decarboxylase: URAD (105730064).
5) (S)-Allantoin <=> Allantoate. Reaction R02425. No gene is listed for this step.
6) Allantoate <=> Urea. Allantoate + H2O <=> (S)-Ureidoglycolate + Urea (R02422, EC 3.5.3.4). Catalysed by allantoicase: ALLC (105709842).

Heme biosynthesis, bacteria, glutamyl-tRNA => coproporphyrin III => heme (module M00926, partly present):
1) L-Glutamyl-tRNA(Glu) <=> (S)-4-Amino-5-oxopentanoate. Reaction R04109. No gene is listed for this step.
2) (S)-4-Amino-5-oxopentanoate <=> 5-Aminolevulinate. Reaction R02272. No gene is listed for this step.
3) 5-Aminolevulinate <=> Porphobilinogen. Reaction R00036 (ALAD), as in step 2 of module M00868.
4) Porphobilinogen <=> Hydroxymethylbilane. Reaction R00084 (HMBS), as in step 3 of module M00868.
5) Hydroxymethylbilane <=> Uroporphyrinogen III. Reaction R03165 (UROS), as in step 4 of module M00868.
6) Uroporphyrinogen III <=> Coproporphyrinogen III. Reaction R03197 (UROD), as in step 5 of module M00868.
7) Coproporphyrinogen III <=> Coproporphyrin III. Coproporphyrinogen III + 3 Oxygen <=> Coproporphyrin III + 3 Hydrogen peroxide (R04178, EC 1.3.3.15). Catalysed by protoporphyrinogen/coproporphyrinogen III oxidase: PPOX.
8) Coproporphyrin III <=> Fe-coproporphyrin III. Fe-coproporphyrin III + 2 H+ <=> Coproporphyrin III + Fe2+ (R11329, EC 4.99.1.9). Catalysed by protoporphyrin/coproporphyrin ferrochelatase: FECH.
9) Fe-coproporphyrin III <=> Heme. Reaction R11522. No gene is listed for this step.

Steroid hormone biosynthesis, cholesterol => pregnenolone => progesterone (module M00107, partly present):
1) Cholesterol <=> 20alpha-Hydroxycholesterol. Cholesterol + Oxygen + 2 H+ + 2 Reduced adrenal ferredoxin <=> 20alpha-Hydroxycholesterol + H2O + 2 Oxidized adrenal ferredoxin (R01454, EC 1.14.15.6). Catalysed by cholesterol monooxygenase (side-chain-cleaving): CYP11A1 (105733476).
2) 20alpha-Hydroxycholesterol <=> 20alpha,22beta-Dihydroxycholesterol. 20alpha-Hydroxycholesterol + Oxygen + 2 Reduced adrenal ferredoxin + 2 H+ <=> 20alpha,22beta-Dihydroxycholesterol + H2O + 2 Oxidized adrenal ferredoxin (R04854, EC 1.14.15.6). Catalysed by cholesterol monooxygenase (side-chain-cleaving): CYP11A1.
3) From the substrate of step 1: Cholesterol <=> 22(R)-Hydroxycholesterol. Cholesterol + Oxygen + 2 Reduced adrenal ferredoxin + 2 H+ <=> 22(R)-Hydroxycholesterol + H2O + 2 Oxidized adrenal ferredoxin (R02723, EC 1.14.15.6). Catalysed by cholesterol monooxygenase (side-chain-cleaving): CYP11A1.
4) 22(R)-Hydroxycholesterol <=> 20alpha,22beta-Dihydroxycholesterol. 22(R)-Hydroxycholesterol + Oxygen + 2 Reduced adrenal ferredoxin + 2 H+ <=> 20alpha,22beta-Dihydroxycholesterol + H2O + 2 Oxidized adrenal ferredoxin (R04855, EC 1.14.15.6). Catalysed by cholesterol monooxygenase (side-chain-cleaving): CYP11A1.
5) 20alpha,22beta-Dihydroxycholesterol <=> Pregnenolone. 20alpha,22beta-Dihydroxycholesterol + Oxygen + 2 Reduced adrenal ferredoxin + 2 H+ <=> 4-Methylpentanal + Pregnenolone + 2 H2O + 2 Oxidized adrenal ferredoxin (R03933, EC 1.14.15.6). Catalysed by cholesterol monooxygenase (side-chain-cleaving): CYP11A1.
6) Pregnenolone <=> Progesterone. Reaction R02216. No gene is listed for this step.

C19/C18-Steroid hormone biosynthesis, pregnenolone => androstenedione => estrone (module M00110, partly present):
1) Pregnenolone <=> 17alpha-Hydroxypregnenolone. Reaction R03783 (CYP17A1), as in step 1 of module M00977.
2) 17alpha-Hydroxypregnenolone <=> Dehydroepiandrosterone. Reaction R08517 (CYP17A1), as in step 2 of module M00976.
3) Dehydroepiandrosterone <=> Androstenedione. Reaction R01837. No gene is listed for this step.
4) Androstenedione <=> 19-Hydroxyandrost-4-ene-3,17-dione. Androstenedione + [Reduced NADPH---hemoprotein reductase] + Oxygen <=> 19-Hydroxyandrost-4-ene-3,17-dione + [Oxidized NADPH---hemoprotein reductase] + H2O (R01840, EC 1.14.14.14). Catalysed by aromatase: CYP19A1 (105710056).
5) 19-Hydroxyandrost-4-ene-3,17-dione <=> 19-Oxoandrost-4-ene-3,17-dione. 19-Hydroxyandrost-4-ene-3,17-dione + [Reduced NADPH---hemoprotein reductase] + Oxygen <=> 19-Oxoandrost-4-ene-3,17-dione + [Oxidized NADPH---hemoprotein reductase] + 2 H2O (R04759, EC 1.14.14.14). Catalysed by aromatase: CYP19A1.
6) 19-Oxoandrost-4-ene-3,17-dione <=> Estrone. 19-Oxoandrost-4-ene-3,17-dione + Oxygen + [Reduced NADPH---hemoprotein reductase] <=> Estrone + Formate + [Oxidized NADPH---hemoprotein reductase] + H2O (R02351, EC 1.14.14.14). Catalysed by aromatase: CYP19A1.

NAD biosynthesis, aspartate => quinolinate => NAD (module M00115, partly present):
1) L-Aspartate <=> Iminoaspartate. L-Aspartate + NAD+ <=> Iminoaspartate + NADH + H+ (R07410, EC 1.4.1.21). Catalysed by aspartate dehydrogenase: ASPDH (105723407). Alternatively: L-Aspartate + NADP+ <=> Iminoaspartate + NADPH + H+ (R07407, EC 1.4.1.21). Catalysed by aspartate dehydrogenase: ASPDH.
2) Iminoaspartate <=> Quinolinate. Reaction R04292. No gene is listed for this step.
3) Quinolinate <=> Nicotinate D-ribonucleotide. Reaction R03348 (QPRT), as in step 7 of module M00912.
4) Nicotinate D-ribonucleotide <=> Deamino-NAD+. Reaction R03005 (NMNAT2, NMNAT3, NMNAT1), as in step 8 of module M00912.
5) Deamino-NAD+ <=> NAD+. Reaction R00257 (NADSYN1), as in step 9 of module M00912.

Lipoic acid biosynthesis, plants and bacteria, octanoyl-ACP => dihydrolipoyl-E2/H (module M00881, partly present):
1) Octanoyl-[acp] <=> [Lipoyl-carrier protein E2]-N6-octanoyl-L-lysine. Octanoyl-[acp] + Lipoyl-carrier protein E2 <=> [Lipoyl-carrier protein E2]-N6-octanoyl-L-lysine + Acyl-carrier protein (R12427, EC 2.3.1.181). Catalysed by lipoyltransferase 1: LIPT1.
2) [Lipoyl-carrier protein E2]-N6-octanoyl-L-lysine <=> Enzyme N6-(dihydrolipoyl)lysine. [Lipoyl-carrier protein E2]-N6-octanoyl-L-lysine + [Fe-S] cluster scaffold protein carrying a [4Fe-4S]2+ cluster + 2 S-Adenosyl-L-methionine + 2 Reduced [2Fe-2S] ferredoxin + 8 H+ <=> Enzyme N6-(dihydrolipoyl)lysine + [Fe-S] cluster scaffold protein + 2 Hydrogen sulfide + 4 Fe2+ + 2 L-Methionine + 2 5'-Deoxyadenosine + 2 Oxidized [2Fe-2S] ferredoxin (R12423, EC 2.8.1.8). Catalysed by lipoyl synthase: LIAS.
3) From the substrate of step 1: Octanoyl-[acp] <=> [Glycine cleavage system H]-N6-octanoyl-L-lysine. Reaction R12428 (LIPT2), as in step 1 of module M00883.
4) [Glycine cleavage system H]-N6-octanoyl-L-lysine <=> Dihydrolipoylprotein. Reaction R12424 (LIAS), as in step 2 of module M00883.

Phosphatidylethanolamine (PE) biosynthesis, PA => PS => PE (module M00093, partly present):
1) Phosphatidate <=> CDP-diacylglycerol. CTP + Phosphatidate <=> Diphosphate + CDP-diacylglycerol (R01799, EC 2.7.7.41). Catalysed by phosphatidate cytidylyltransferase: CDS1 (105707049), CDS2 (105719351).
2) CDP-diacylglycerol <=> Phosphatidylserine. Reaction R01800. No gene is listed for this step.
3) Phosphatidylserine <=> Phosphatidylethanolamine. Phosphatidylserine <=> Phosphatidylethanolamine + CO2 (R02055, EC 4.1.1.65). Catalysed by phosphatidylserine decarboxylase: PISD (105730255).

Further reactions:
* Obtusifoliol <=> 4alpha-Methyl-5alpha-ergosta-8,14,24(28)-trien-3beta-ol. Obtusifoliol + 3 [Reduced NADPH---hemoprotein reductase] + 3 Oxygen <=> 4alpha-Methyl-5alpha-ergosta-8,14,24(28)-trien-3beta-ol + Formate + 3 [Oxidized NADPH---hemoprotein reductase] + 4 H2O (R05731, EC 1.14.14.154). Catalysed by sterol 14alpha-demethylase: CYP51A1.
* 4alpha-Methyl-5alpha-ergosta-8,14,24(28)-trien-3beta-ol <=> 4alpha-Methylfecosterol. 4alpha-Methyl-5alpha-ergosta-8,14,24(28)-trien-3beta-ol + NADPH + H+ <=> 4alpha-Methylfecosterol + NADP+ (R07483, EC 1.3.1.70). Catalysed by Delta14-sterol reductase: TM7SF2.
* 4alpha-Methylfecosterol <=> 24-Methylenelophenol (R07484, EC 5.3.3.5). Catalysed by cholestenol Delta-isomerase: EBP.
* Delta7-Avenasterol <=> 5-Dehydroavenasterol. Delta7-Avenasterol + 2 Ferrocytochrome b5 + Oxygen + 2 H+ <=> 5-Dehydroavenasterol + 2 Ferricytochrome b5 + 2 H2O (R07486, EC 1.14.19.20). Catalysed by Delta7-sterol 5-desaturase: SC5D.
* 5-Dehydroavenasterol <=> Isofucosterol (R07487, EC 1.3.1.21). Catalysed by 7-dehydrocholesterol reductase: DHCR7.
* Isofucosterol <=> beta-Sitosterol. Isofucosterol + NADPH + H+ <=> beta-Sitosterol + NADP+ (R07488, EC 1.3.1.-). Catalysed by Delta24-sterol reductase: DHCR24.
* Episterol <=> 5-Dehydroepisterol. Episterol + 2 Ferrocytochrome b5 + Oxygen + 2 H+ <=> 5-Dehydroepisterol + 2 Ferricytochrome b5 + 2 H2O (R07491, EC 1.14.19.20). Catalysed by Delta7-sterol 5-desaturase: SC5D.
* 5-Dehydroepisterol <=> 24-Methylenecholesterol (R07492, EC 1.3.1.21). Catalysed by 7-dehydrocholesterol reductase: DHCR7.
* 24-Methylenecholesterol <=> Campesterol. 24-Methylenecholesterol + NADPH + H+ <=> Campesterol + NADP+ (R07493, EC 1.3.1.-). Catalysed by Delta24-sterol reductase: DHCR24.
* (3S)-Citramalyl-CoA <=> Acetyl-CoA + Pyruvate (R00237, EC 4.1.3.25). Catalysed by (S)-citramalyl-CoA lyase: CLYBL (105709131).
* OPC8-CoA <=> trans-2-Enoyl-OPC8-CoA. OPC8-CoA + FAD <=> trans-2-Enoyl-OPC8-CoA + FADH2 (R07888, EC 1.3.3.6). Catalysed by acyl-CoA oxidase: ACOX1, ACOX3.
* 3-Oxo-OPC8-CoA <=> OPC6-CoA. OPC6-CoA + Acetyl-CoA <=> CoA + 3-Oxo-OPC8-CoA (R07891, EC 2.3.1.16). Catalysed by acetyl-CoA acyltransferase 1: ACAA1.
* OPC6-CoA <=> trans-2-Enoyl-OPC6-CoA. OPC6-CoA + FAD <=> trans-2-Enoyl-OPC6-CoA + FADH2 (R07892, EC 1.3.3.6). Catalysed by acyl-CoA oxidase: ACOX1, ACOX3.
* 3-Oxo-OPC6-CoA <=> OPC4-CoA. OPC4-CoA + Acetyl-CoA <=> CoA + 3-Oxo-OPC6-CoA (R07895, EC 2.3.1.16). Catalysed by acetyl-CoA acyltransferase 1: ACAA1.
* OPC4-CoA <=> trans-2-Enoyl-OPC4-CoA. OPC4-CoA + FAD <=> trans-2-Enoyl-OPC4-CoA + FADH2 (R07896, EC 1.3.3.6). Catalysed by acyl-CoA oxidase: ACOX1, ACOX3.
* 3-Oxo-OPC4-CoA <=> (+)-7-Isojasmonic acid CoA. (+)-7-Isojasmonic acid CoA + Acetyl-CoA <=> CoA + 3-Oxo-OPC4-CoA (R07899, EC 2.3.1.16). Catalysed by acetyl-CoA acyltransferase 1: ACAA1.
* Pyruvate <=> Oxaloacetate. ATP + Pyruvate + HCO3- <=> ADP + Orthophosphate + Oxaloacetate (R00344, EC 6.4.1.1). Catalysed by pyruvate carboxylase: PC (105706495).
* Citrate <=> Acetyl-CoA. ATP + Citrate + CoA <=> ADP + Orthophosphate + Acetyl-CoA + Oxaloacetate (R00352, EC 2.3.3.8). Catalysed by ATP citrate (pro-S)-lyase: ACLY (105711365).
* (2S)-Ethylmalonyl-CoA <=> (2R)-Ethylmalonyl-CoA (R09979, EC 5.1.99.1). Catalysed by methylmalonyl-CoA/ethylmalonyl-CoA epimerase: MCEE.
* D-Erythrose 4-phosphate + Glycerone phosphate <=> Sedoheptulose 1,7-bisphosphate. Sedoheptulose 1,7-bisphosphate <=> Glycerone phosphate + D-Erythrose 4-phosphate (R01829, EC 4.1.2.13). Catalysed by fructose-bisphosphate aldolase, class I: ALDOC, ALDOA, ALDOB.
* 3-Methyl-2-oxobutanoic acid <=> L-Valine. L-Valine + 2-Oxoglutarate <=> 3-Methyl-2-oxobutanoic acid + L-Glutamate (R01214, EC 2.6.1.42). Catalysed by branched-chain amino acid aminotransferase: BCAT1, BCAT2.
* (S)-3-Methyl-2-oxopentanoic acid <=> L-Isoleucine. L-Isoleucine + 2-Oxoglutarate <=> (S)-3-Methyl-2-oxopentanoic acid + L-Glutamate (R02199, EC 2.6.1.42). Catalysed by branched-chain amino acid aminotransferase: BCAT1, BCAT2.
* D-Glycerate <=> 2-Phospho-D-glycerate. D-Glycerate + ATP <=> 2-Phospho-D-glycerate + ADP (R08572, EC 2.7.1.165). Catalysed by glycerate 2-kinase: GLYCTK (105722890).
* L-Glutamate <=> L-Glutamyl-tRNA(Glu). tRNA(Glu) + L-Glutamate + ATP <=> L-Glutamyl-tRNA(Glu) + Diphosphate + AMP (R05578, EC 6.1.1.17). Catalysed by glutamyl-tRNA synthetase: EARS2 (105725600); bifunctional glutamyl/prolyl-tRNA synthetase: EPRS1 (105721951).
* Malonyl-[acp] methyl ester <=> 3-Ketoglutaryl-[acp] methyl ester. Malonyl-[acp] methyl ester + Malonyl-[acyl-carrier protein] <=> 3-Ketoglutaryl-[acp] methyl ester + CO2 + Acyl-carrier protein (R10115, EC 2.3.1.179). Catalysed by 3-oxoacyl-[acyl-carrier-protein] synthase II: OXSM.
* Glutaryl-[acp] methyl ester <=> 3-Ketopimeloyl-[acp] methyl ester. Glutaryl-[acp] methyl ester + Malonyl-[acyl-carrier protein] <=> 3-Ketopimeloyl-[acp] methyl ester + CO2 + Acyl-carrier protein (R10119, EC 2.3.1.179). Catalysed by 3-oxoacyl-[acyl-carrier-protein] synthase II: OXSM.
* Dodecanoyl-[acyl-carrier protein] <=> Dodecanoic acid. Dodecanoyl-[acyl-carrier protein] + H2O <=> Acyl-carrier protein + Dodecanoic acid (R04014, EC 3.1.2.21). Catalysed by medium-chain acyl-[acyl-carrier-protein] hydrolase: OLAH (105719774).
* Uridine <=> alpha-D-Ribose 1-phosphate. Uridine + Orthophosphate <=> Uracil + alpha-D-Ribose 1-phosphate (R01876, EC 2.4.2.3). Catalysed by uridine phosphorylase: UPP2 (105719004), UPP1 (105721564).
* Riboflavin <=> FMN. ATP + Riboflavin <=> ADP + FMN (R00549, EC 2.7.1.26). Catalysed by riboflavin kinase: 105719204, RFK (105732463).
* FMN <=> FAD. ATP + FMN <=> Diphosphate + FAD (R00161, EC 2.7.7.2). Catalysed by FAD synthetase: FLAD1 (105733698).
* 5-Methoxy-2-methyl-3-(all-trans-polyprenyl)benzene-1,4-diol <=> 3-Demethylubiquinol. 5-Methoxy-2-methyl-3-(all-trans-polyprenyl)benzene-1,4-diol + Reduced acceptor + Oxygen <=> 3-Demethylubiquinol + Acceptor + H2O (R12067, EC 1.14.99.60). Catalysed by 3-demethoxyubiquinol 3-hydroxylase: COQ7.
* L-Cystathionine <=> L-Homocysteine. L-Cystathionine + H2O <=> L-Homocysteine + Ammonia + Pyruvate (R01286, EC 4.4.1.13). Catalysed by kynurenine---oxoglutarate transaminase / cysteine-S-conjugate beta-lyase / glutamine---phenylpyruvate transaminase: KYAT1 (105721137), KYAT3 (105725671).
* L-Homocysteine <=> L-Methionine. 5-Methyltetrahydrofolate + L-Homocysteine <=> Tetrahydrofolate + L-Methionine (R00946, EC 2.1.1.13). Catalysed by 5-methyltetrahydrofolate--homocysteine methyltransferase: MTR (105722400).
* Cob(II)yrinate a,c diamide <=> Adenosyl cobyrinate a,c diamide. 2 ATP + 2 Cob(II)yrinate a,c diamide + [Reduced NADPH---hemoprotein reductase] <=> 2 Triphosphate + 2 Adenosyl cobyrinate a,c diamide + [Oxidized NADPH---hemoprotein reductase] (R12184, EC 2.5.1.17). Catalysed by cob(I)alamin adenosyltransferase: MMAB (105728638).
* 5-Carboxy-2-pentenoyl-CoA <=> (3S)-3-Hydroxyadipyl-CoA. 5-Carboxy-2-pentenoyl-CoA + H2O <=> (3S)-3-Hydroxyadipyl-CoA (R06942, EC 4.2.1.17). Catalysed by enoyl-CoA hydratase: ECHS1; enoyl-CoA hydratase / 3-hydroxyacyl-CoA dehydrogenase / 3,2-trans-enoyl-CoA isomerase: EHHADH; enoyl-CoA hydratase / long-chain 3-hydroxyacyl-CoA dehydrogenase: HADHA, 105709061.
* (3S)-3-Hydroxyadipyl-CoA <=> 3-Oxoadipyl-CoA. (3S)-3-Hydroxyadipyl-CoA + NAD+ <=> 3-Oxoadipyl-CoA + NADH + H+ (R06941, EC 1.1.1.35). Catalysed by 3-hydroxyacyl-CoA dehydrogenase: HADH; enoyl-CoA hydratase / 3-hydroxyacyl-CoA dehydrogenase / 3,2-trans-enoyl-CoA isomerase: EHHADH.
* D-Fructose 6-phosphate <=> D-Mannose 6-phosphate. D-Mannose 6-phosphate <=> D-Fructose 6-phosphate (R00772, EC 5.3.1.8). Catalysed by mannose-6-phosphate isomerase: MPI (105720890).
* L-Galactose <=> L-Galactono-1,4-lactone. L-Galactose + NAD+ <=> L-Galactono-1,4-lactone + NADH + H+ (R07675, EC 1.1.1.122). Catalysed by D-threo-aldose 1-dehydrogenase: HSD17B14 (105724078).
* Oxaloacetate <=> L-Aspartate. L-Aspartate + 2-Oxoglutarate <=> Oxaloacetate + L-Glutamate (R00355, EC 2.6.1.1). Catalysed by aspartate aminotransferase, cytoplasmic: GOT1, GOT1L1; aspartate aminotransferase, mitochondrial: GOT2, 135274908.
* Pyruvate <=> L-Alanine. L-Alanine + 2-Oxoglutarate <=> Pyruvate + L-Glutamate (R00258, EC 2.6.1.2). Catalysed by alanine transaminase: GPT (105731535), GPT2 (105731665).
* L-Glutamate <=> N-Acetyl-L-glutamate. Acetyl-CoA + L-Glutamate <=> CoA + N-Acetyl-L-glutamate (R00259, EC 2.3.1.1). Catalysed by N-acetylglutamate synthase: NAGS (105711183).
* (R)-4'-Phosphopantothenoyl-L-cysteine <=> Pantetheine 4'-phosphate. (R)-4'-Phosphopantothenoyl-L-cysteine <=> Pantetheine 4'-phosphate + CO2 (R03269, EC 4.1.1.36). Catalysed by phosphopantothenoylcysteine decarboxylase: PPCDC (105720884).
* Pantetheine 4'-phosphate <=> Dephospho-CoA. ATP + Pantetheine 4'-phosphate <=> Diphosphate + Dephospho-CoA (R03035, EC 2.7.7.3). Catalysed by phosphopantetheine adenylyltransferase / dephospho-CoA kinase: COASY (105711252).
* 7,8-Dihydroneopterin 3'-triphosphate <=> 6-Carboxy-5,6,7,8-tetrahydropterin. 7,8-Dihydroneopterin 3'-triphosphate + H2O <=> 6-Carboxy-5,6,7,8-tetrahydropterin + Acetaldehyde + Triphosphate (R09959, EC 4.1.2.50). Catalysed by 6-pyruvoyltetrahydropterin/6-carboxytetrahydropterin synthase: 105720753, PTS.
* Acetate <=> Acetyl-CoA. ATP + Acetate + CoA <=> AMP + Diphosphate + Acetyl-CoA (R00235, EC 6.2.1.1). Catalysed by acetyl-CoA synthetase: ACSS2 (105719199), ACSS1 (105728311).
* L-Gulonate <=> L-Gulono-1,4-lactone. L-Gulono-1,4-lactone + H2O <=> L-Gulonate (R02933, EC 3.1.1.17). Catalysed by gluconolactonase: RGN (105734555).
* 2-Oxo-3-hydroxy-4-phosphobutanoate <=> O-Phospho-4-hydroxy-L-threonine. O-Phospho-4-hydroxy-L-threonine + 2-Oxoglutarate <=> 2-Oxo-3-hydroxy-4-phosphobutanoate + L-Glutamate (R05085, EC 2.6.1.52). Catalysed by phosphoserine aminotransferase: PSAT1.
* Pyridoxine phosphate <=> Pyridoxal phosphate. Pyridoxine phosphate + Oxygen <=> Hydrogen peroxide + Pyridoxal phosphate (R00278, EC 1.4.3.5). Catalysed by pyridoxamine 5'-phosphate oxidase: PNPO (105716978).
* Thiamin monophosphate <=> Thiamine. Thiamin monophosphate + H2O <=> Thiamine + Orthophosphate (R02135, EC 3.1.3.1). Catalysed by alkaline phosphatase: ALPI, 105704688, ALPG, ALPL.
* Thiamine <=> Thiamin diphosphate. ATP + Thiamine <=> AMP + Thiamin diphosphate (R00619, EC 2.7.6.2). Catalysed by thiamine pyrophosphokinase: TPK1 (105713763).
* L-Tryptophan <=> Tryptamine. L-Tryptophan <=> Tryptamine + CO2 (R00685, EC 4.1.1.105, 4.1.1.28). Catalysed by aromatic-L-amino-acid/L-tryptophan decarboxylase: DDC.
* 2-trans,6-trans-Farnesal <=> Farnesoic acid. 2-trans,6-trans-Farnesal + NAD+ + H2O <=> Farnesoic acid + NADH + H+ (R08146, EC 1.2.1.3). Catalysed by aldehyde dehydrogenase (NAD+): ALDH2, ALDH3A2, ALDH1B1.
* L-Threonine <=> 2-Oxobutanoate. L-Threonine <=> 2-Oxobutanoate + Ammonia (R00996, EC 4.3.1.19). Catalysed by L-serine/L-threonine ammonia-lyase: SDSL (105728580), SDS (105728583).
* L-Cystathionine <=> L-Cysteine. L-Cystathionine + H2O <=> L-Cysteine + Ammonia + 2-Oxobutanoate (R01001, EC 4.4.1.1). Catalysed by cystathionine gamma-lyase: CTH (105710447).
* L-Tyrosine <=> Tyramine. L-Tyrosine <=> Tyramine + CO2 (R00736, EC 4.1.1.28). Catalysed by aromatic-L-amino-acid/L-tryptophan decarboxylase: DDC.
* Ammonia <=> L-Glutamine. ATP + L-Glutamate + Ammonia <=> ADP + Orthophosphate + L-Glutamine (R00253, EC 6.3.1.2). Catalysed by glutamine synthetase: GLUL (105711736).
* (2R)-3-Sulfolactate <=> 3-Sulfopyruvate. (2R)-3-Sulfolactate + NAD+ <=> 3-Sulfopyruvate + NADH + H+ (R07136, EC 1.1.1.37). Catalysed by malate dehydrogenase: MDH1.
* N-Acetylornithine <=> L-Ornithine. N-Acetylornithine + H2O <=> Acetate + L-Ornithine (R00669, EC 3.5.1.14). Catalysed by aminoacylase: 105722879.
* L-Aspartate <=> beta-Alanine. L-Aspartate <=> beta-Alanine + CO2 (R00489, EC 4.1.1.15). Catalysed by glutamate decarboxylase: GAD2, GAD1.
* Pantothenate <=> D-4'-Phosphopantothenate. ATP + Pantothenate <=> ADP + D-4'-Phosphopantothenate (R03018, EC 2.7.1.33). Catalysed by type II pantothenate kinase: PANK1 (105718918), PANK2 (105719334), PANK3 (105723211).
* Dephospho-CoA <=> CoA. ATP + Dephospho-CoA <=> ADP + CoA (R00130, EC 2.7.1.24). Catalysed by phosphopantetheine adenylyltransferase / dephospho-CoA kinase: COASY.
* Acetoacetate <=> (R)-3-Hydroxybutanoate. (R)-3-Hydroxybutanoate + NAD+ <=> Acetoacetate + NADH + H+ (R01361, EC 1.1.1.30). Catalysed by 3-hydroxybutyrate dehydrogenase: BDH1 (105705246).
* Sarcosine <=> Glycine. Sarcosine + H2O + Oxygen <=> Glycine + Formaldehyde + Hydrogen peroxide (R00610, EC 1.5.3.1). Catalysed by sarcosine oxidase / L-pipecolate oxidase: PIPOX (105715105).
* L-Serine <=> Pyruvate. L-Serine <=> Pyruvate + Ammonia (R00220, EC 4.3.1.17, 4.3.1.19). Catalysed by L-serine/L-threonine ammonia-lyase: SDSL, SDS.
* 3-Aminopropanal <=> beta-Alanine. 3-Aminopropanal + NAD+ + H2O <=> beta-Alanine + NADH + H+ (R00904, EC 1.2.1.3, 1.2.1.5). Catalysed by aldehyde dehydrogenase (NAD+): ALDH2, ALDH3A2, ALDH1B1; aldehyde dehydrogenase (NAD(P)+): ALDH3B2 (105717661), ALDH3B1 (105717664), ALDH3A1 (105730700); aldehyde dehydrogenase family 9 member A1: ALDH9A1; aldehyde dehydrogenase family 7 member A1: 105712290, ALDH7A1.
* dTDP-glucose <=> dTDP-4-oxo-6-deoxy-D-glucose. dTDP-glucose <=> dTDP-4-oxo-6-deoxy-D-glucose + H2O (R06513, EC 4.2.1.46). Catalysed by dTDP-glucose 4,6-dehydratase: TGDS (105721546).
* N-Acetyl-alpha-D-galactosamine 1-phosphate <=> UDP-N-acetyl-D-galactosamine. UTP + N-Acetyl-alpha-D-galactosamine 1-phosphate <=> Diphosphate + UDP-N-acetyl-D-galactosamine (R10183, EC 2.7.7.83). Catalysed by UDP-N-acetylglucosamine/UDP-N-acetylgalactosamine diphosphorylase: UAP1L1, UAP1.
* Glycerone <=> Glycerone phosphate. ATP + Glycerone <=> ADP + Glycerone phosphate (R01011, EC 2.7.1.29). Catalysed by triose/dihydroxyacetone kinase / FAD-AMP lyase (cyclizing): TKFC (105718612).
* L-Arginine <=> Agmatine. L-Arginine <=> Agmatine + CO2 (R00566, EC 4.1.1.19). Catalysed by arginine decarboxylase: AZIN2 (105708816).
* (S)-Malate <=> Pyruvate + CO2. (S)-Malate + NADP+ <=> Pyruvate + CO2 + NADPH + H+ (R00216, EC 1.1.1.40). Catalysed by malate dehydrogenase (oxaloacetate-decarboxylating)(NADP+): ME1 (105728447), ME3 (105728936).
* Sulfate <=> Adenylyl sulfate. ATP + Sulfate <=> Diphosphate + Adenylyl sulfate (R00529, EC 2.7.7.4). Catalysed by 3'-phosphoadenosine 5'-phosphosulfate synthase: PAPSS1 (105706243), PAPSS2 (105727587).
* Adenylyl sulfate <=> 3'-Phosphoadenylyl sulfate. ATP + Adenylyl sulfate <=> ADP + 3'-Phosphoadenylyl sulfate (R00509, EC 2.7.1.25). Catalysed by 3'-phosphoadenosine 5'-phosphosulfate synthase: PAPSS1, PAPSS2.
